JX_bin_40_pep (JianfengLiu1/Biohydrogen_GEMs_iMeta): genome-scale metabolic model of an organism or community that the file does not name
File JX_bin_40_pep.xml in the GitHub repository JianfengLiu1/Biohydrogen_GEMs_iMeta.

The model has 1074 reactions, 816 metabolites and 271 genes. Metabolites by compartment: cytosol 565, extracellular space 149, periplasm 102.
The model file names no subsystems; reactions are grouped by the subsystem or pathway that their identifiers have in BiGG, VMH, KEGG or MetaCyc, so a group may be only a fragment of its pathway.

Subsystems (reactions, genes):
- Exchange and demand reactions: 151, 0
- Transport, Inner Membrane: 74, 27
- Transport: 74, 59
- Cofactor and Prosthetic Group Biosynthesis: 64, 17
- Alternate Carbon Metabolism: 59, 32
- Nucleotide Salvage Pathway: 53, 21
- Glycerophospholipid metabolism: 49, 3
- Transport, Outer Membrane Porin: 37, 0
- Cell Envelope Biosynthesis: 27, 10
- Transport, extracellular: 24, 9
- Glycolysis / Gluconeogenesis: 21, 21
- Purine and Pyrimidine Biosynthesis: 19, 13
- Arginine and proline metabolism: 17, 9
- Amino Acid Metabolism: 16, 6
- Valine, leucine, and isoleucine metabolism: 15, 6
- Reactions with no subsystem: 14, 3
- Methionine Metabolism: 14, 3
- Pentose phosphate pathway: 13, 11
- Tyrosine, Tryptophan, and Phenylalanine Metabolism: 13, 1
- Nucleotide Metabolism: 11, 3
- ATP-driven transport: 11, 11
- Aromatic Compound degradation: 11, 0
- Threonine and Lysine Metabolism: 10, 3
- Cofactor and Prosthetic Group Metabolism: 10, 5
- Glycine and Serine Metabolism: 10, 7
- Pyruvate metabolism: 9, 11
- Oxidative Phosphorylation: 9, 4
- Inorganic Ion Transport and Metabolism: 9, 1
- Cysteine Metabolism: 8, 5
- Folate Metabolism: 8, 5
- Fructose and mannose metabolism: 7, 5
- Secondary transporters: 7, 3
- Purine metabolism: 7, 4
- Metabolite Repair: 7, 1
- Histidine metabolism: 7, 0
- Cofactor biosynthesis: Thiamine (B1): 7, 0
- Membrane Lipid Metabolism: 6, 1
- Citric Acid Cycle: 6, 4
- Amino acids and related molecules: 6, 2
- Central Metabolism: 5, 1
- Butanoate metabolism: 5, 3
- Pyrimidine metabolism: 5, 3
- Methylglyoxal Metabolism: 4, 1
- Carbohydrate Metabolism: 4, 3
- Starch and sucrose metabolism: 4, 2
- Galactose metabolism: 4, 4
- Folate biosynthesis: 4, 1
- Xylan Metabolism: 4, 1
- Anaplerotic Reactions: 4, 2
- Nitrogen metabolism: 4, 1
- Lysine biosynthesis: 4, 0
- Transport, Outer Membrane: 3, 0
- Murein Recycling: 3, 0
- Alanine and Aspartate Metabolism: 3, 4
- Carbohydrates and related molecules: 3, 2
- Fatty Acid Metabolism: 3, 0
- Glutamate metabolism: 3, 1
- Amino acid metabolism: Valine, Leucine and Isoleucine biosynthesis: 3, 1
- Fatty acid synthesis: 3, 3
- Murein Biosynthesis: 3, 3
- Phenylalanine, tyrosine and tryptophan biosynthesis: 3, 0
- Transport of unknown mechanism: 2, 0
- Nucleotides and nucleic acids: 2, 0
- Nucleotides: 2, 1
- Stickland Reaction: 2, 1
- Glycerolipid metabolism: 2, 1
- Polyprenyl Metabolism: 2, 1
- Iron uptake and metabolism: 2, 0
- Oxidoreduction of electron transfer metabolites: 2, 3
- Redox Metabolism: 2, 1
- Nicotinate and nicotinamide metabolism: 2, 1
- Biomass and maintenance functions: 2, 1
- Inorganic polyphosphates metabolism: 2, 1
- Sulfur metabolism: 2, 0
- Riboflavin metabolism: 2, 0
- Alternate Carbon: 1, 1
- PHB byosynthesis: 1, 0
- Alternate Carbon, Butanediol Metabolism: 1, 1
- Purine metabolism (De novo): 1, 1
- IMP Biosynthesis: 1, 1
- Ubiquinone and other terpenoid-quinone biosynthesis: 1, 0
- Cofactor and Prosthetic Group Biosynthesis, Pantothenate and CoA Biosynthesis: 1, 1
- Pentose and glucuronate interconversions: 1, 2
- Alternate Carbon and Nitrogen source, Amines and Polyamines Metabolism: 1, 1
- Alternate Carbon and Nitrogen source, D Amino acids Metabolism: 1, 0
- Beta oxidation of unsaturated fatty acids: 1, 0
- Photosynthesis: 1, 0
- Glycine, serine and threonine metabolism: 1, 3
- One carbon pool by folate: 1, 0
- Glyoxylate Metabolism: 1, 1
- Photorespiration/Glyoxylate Degredation: 1, 1
- Hydrogen production: 1, 0
- Nitrite metabolism: 1, 1
- Fatty Acid Degradation: 1, 0
- Lipids: 1, 3
- Fatty acid elongation: 1, 3
- Terpenoid backbone biosynthesis: 1, 0
- Cofactor and Prosthetic Group Biosynthesis, Terpenoid backbone biosynthesis: 1, 0
- Lipid Metabolism: 1, 1
- Other: 1, 0
- Transport, ABC system: 1, 1
- TCA cycle: 1, 1
- NAD Metabolism: 1, 1
- Vitamins and Cofactor Biosynthesis: 1, 0
- ROS Detoxification: 1, 1
- Glyoxylate and dicarboxylate metabolism: 1, 0
- Thiamine metabolism: 1, 0
- PEP-dependent transporter: 1, 0
- Aminosugar metabolism: 1, 0
- Amino sugar and nucleotide sugar metabolism: 1, 1
- Channel-type facilitator: 1, 2
- Lysine metabolism: 1, 0
- Aminosugars metabolism: 1, 0
- Ubiquinone Biosynthesis: 1, 0
- Citrate cycle (TCA cycle): 1, 0
- Amino sugar metabolism: 1, 0
- L-alpha-aminoadipic acid (L-AAA) biosynthesis: 1, 0
- Tryptophan metabolism: 1, 0
- Cofactor and Prosthetic Group Biosynthesis, Thiamine Metabolism: 1, 0
- Intracellular demand: 1, 0

Biomass reaction Biomass reaction: 0.000223 10-Formyltetrahydrofolate + 0.513689 L-Alanine + 0.000223 S-Adenosyl-L-methionine + 0.295792 L-Arginine + 0.241055 L-Asparagine + 0.241055 L-Aspartate + 54.1248 ATP + 0.005205 Calcium + 0.005205 Chloride + 0.000576 Coenzyme A + 0.0001 Co2+ + 0.133508 CTP + 0.000709 Copper + 0.09158 L-Cysteine + 0.026166 DATP + 0.027017 DCTP + 0.027017 DGTP + 0.026166 DTTP + 0.000223 Flavin adenine dinucleotide oxidized + 0.006715 Fe2+ + 0.007808 Iron (Fe3+) + 0.26316 L-Glutamine + 0.26316 L-Glutamate + 0.612638 Glycine + 0.215096 GTP + 48.6015 H2O + 0.094738 L-Histidine + 0.290529 L-Isoleucine + 0.195193 Potassium + 0.450531 L-Leucine + 0.343161 L-Lysine + 0.153686 L-Methionine + 0.008675 Magnesium + 0.000223 5,10-Methylenetetrahydrofolate + 0.000691 Manganese + 0.0001 Menaquinol 8 + 0.001831 Nicotinamide adenine dinucleotide + 0.000447 Nicotinamide adenine dinucleotide phosphate + 0.185265 L-Phenylalanine + 0.221055 L-Proline + 0.000223 Pyridoxal 5'-phosphate + 0.000223 Riboflavin C17H20N4O6 + 0.215792 L-Serine + 0.004338 Sulfate + 0.000223 5,6,7,8-Tetrahydrofolate + 0.000223 Thiamine diphosphate + 0.253687 L-Threonine + 0.056843 L-Tryptophan + 0.137896 L-Tyrosine + 0.1 Undecaprenyl-diphospho-N-acetylmuramoyl-(N-acetylglucosamine)-L-ala-D-glu-meso-2,6-diaminopimeloyl-D-ala-D-ala + 0.144104 UTP + 0.423162 L-Valine + 0.000341 Zinc => 53.95 ADP + 53.95 H+ + 53.9457 Phosphate + 0.773903 Diphosphate